One subsystem of 119602.564 (emmamglass/PATHGENN), a genome-scale metabolic model of Streptococcus dysgalactiae subsp. equisimilis: 5 reactions and 7 genes.
The model file names no subsystems; reactions are grouped by the subsystem or pathway that their identifiers have in BiGG, VMH, KEGG or MetaCyc, so a group may be only a fragment of its pathway.
Identifiers like lagg:B0E33_10030 are KEGG genes, often of other species, which seem to stand in for this genome's matching genes.

reaction | equation | compartment | EC | gene rule | PMID
Indole Acetamide Hydrolase | Indole-3-acetamide + H2O => Indoleacetate + NH3 | cytosol | 3.5.1.4 | lagg:B0E33_10030 or sdg:SDE12394_06190 or sdc:SDSE_0220 or vei:Veis_0353 | -
2-Aminomuconate Aminohydrolase | o-Aminomuconate + H2O => 4-Oxalocrotonate + NH3 | cytosol | 3.5.99.5 | pmex:H4W19_03330 | -
2-Amino-3-carboxymuconate semialdehyde carboxy-lyase | 2-Amino-3-carboxymuconate semialdehyde + H+ => 2-Aminomuconate semialdehyde + CO2 | cytosol | 4.1.1.45 | sdq:SDSE167_2147 | -
Hydorogen-peroxide:hydrogen-peroxide oxidoreductase | 2 3-Hydroxyanthranilate + 4 O2 => 2 O2- + Cinnavalininate + 2 H2O2 + 2 H+ | cytosol | 1.11.1.21, 1.11.1.6 | rsa:RSal33209_0845 | -
2-Oxoadipate Dehydrogenase Complex | NAD + CoA + 2-Oxoadipate <=> NADH + CO2 + Glutaryl-CoA | cytosol | 1.2.4.2, 1.8.1.4, 2.3.1.61 | - | -

Genes: lagg:B0E33_10030, sdg:SDE12394_06190, sdc:SDSE_0220, vei:Veis_0353, pmex:H4W19_03330, sdq:SDSE167_2147, rsa:RSal33209_0845

Subsystem: Tryptophan metabolism